AGORA2 Escherichia coli MS 78 1: Glycolysis/gluconeogenesis
Organism: Escherichia coli MS 78 1
37 reactions and 68 genes.

- H2O + Salicin 6-phosphate => 2-(Hydroxymethyl)phenol + D-Glucose 6-phosphate in the cytosol. 6-phospho-beta-glucosidase (EC 3.2.1.86), encoded by WP_000078722.1 or WP_000643240.1 or WP_000110316.1 or HMPREF9535_RS21565 or HMPREF9535_RS15700 or WP_001344773.1 or WP_000012618.1 or HMPREF9535_RS12580.
- D-Glucose 6-phosphate <=> beta-D-glucose 6-phosphate in the cytosol. alpha-D-Glucose 6-phosphate ketol-isomerase (EC 5.3.1.9), encoded by HMPREF9535_RS00905 or WP_000790009.1.
- beta-D-glucose 6-phosphate <=> D-Fructose 6-phosphate in the cytosol. beta-D-Glucose 6-phosphate ketol-isomerase (EC 5.3.1.9), encoded by HMPREF9535_RS00905 or WP_000790009.1.
- ATP + D-Fructose 6-phosphate => ADP + D-Fructose 1,6-bisphosphate + H+ in the cytosol. Phosphofructokinase (EC 2.7.1.11), encoded by 749532.3.2210_23.peg or 749532.3.2814_22.peg.
- D-Fructose 1,6-bisphosphate <=> Dihydroxyacetone phosphate + Glyceraldehyde 3-phosphate in the cytosol. Fructose-Bisphosphate Aldolase (EC 4.1.2.13), encoded by 749532.3.2107_5.peg or 749532.3.4044_5.peg or 749532.3.4084_4.peg.
- Dihydroxyacetone phosphate <=> Glyceraldehyde 3-phosphate in the cytosol. Triose-Phosphate Isomerase (EC 5.3.1.1), encoded by 749532.3.2819_45.peg.
- Glyceraldehyde 3-phosphate + NAD+ + phosphate <=> 3-Phospho-D-glyceroyl phosphate + H+ + NADH in the cytosol. Glyceraldehyde-3-Phosphate Dehydrogenase (EC 1.2.1.12, 1.2.1.59), encoded by 749532.3.1699_11.peg.
- 3-Phospho-D-glyceroyl phosphate + H2O => 3-Phospho-D-glycerate + H+ + phosphate in the cytosol. Acylphosphatase (EC 3.6.1.7), encoded by HMPREF9535_RS0122730.
- 3-Phospho-D-glycerate + ATP <=> 3-Phospho-D-glyceroyl phosphate + ADP in the cytosol. Phosphoglycerate Kinase (EC 2.7.2.3), encoded by 749532.3.2108_30.peg.
- D-Glycerate 2-phosphate <=> 3-Phospho-D-glycerate in the cytosol. Phosphoglycerate Mutase (EC 5.4.2.1, 5.4.2.11, 5.4.2.12), encoded by 749532.3.2625_33.peg or 749532.3.368_34.peg or 749532.3.4283_33.peg.
- D-Fructose 1,6-bisphosphate + H2O => D-Fructose 6-phosphate + phosphate in the cytosol. Fructose-Bisphosphatase (EC 3.1.3.11), encoded by 749532.3.2118_10.peg or 749532.3.2825_10.peg or 749532.3.3738_8.peg.
- D-Glucose 6-phosphate <=> D-Fructose 6-phosphate in the cytosol. Glucose-6-Phosphate Isomerase (EC 5.3.1.9), encoded by 749532.3.4555_27.peg.
- beta D-Glucose 1-phosphate <=> beta-D-glucose 6-phosphate in the cytosol. phosphoglucomutase (EC 5.4.2.2), encoded by (HMPREF9535_RS13965 or WP_000775799.1) or (HMPREF9535_RS13965 or WP_000775799.1).
- D-Glucose 1-phosphate <=> D-Glucose 6-phosphate in the cytosol. Phosphoglucomutase (EC 5.4.2.2, 5.4.2.5, 5.4.2.8), encoded by (HMPREF9535_RS05270 or WP_000974363.1) or (HMPREF9535_RS13965 or WP_000775799.1).
- H2O + Salicin 6-phosphate => 2-(Hydroxymethyl)phenol + beta-D-glucose 6-phosphate in the cytosol. Salicin 6 phosphate glucohydrolase (EC 3.2.1.86), encoded by HMPREF9535_RS16695 or (WP_000643240.1 or WP_000078722.1 or HMPREF9535_RS12580 or WP_001344773.1 or WP_000012618.1 or HMPREF9535_RS15700 or HMPREF9535_RS21565 or WP_000110316.1) or (WP_000078722.1 or WP_000643240.1 or WP_000110316.1 or HMPREF9535_RS21565 or HMPREF9535_RS15700 or WP_000012618.1 or WP_001344773.1 or HMPREF9535_RS12580).
- Arbutin 6-phosphate + H2O => D-Glucose 6-phosphate + Hydroquinone in the cytosol. Arbutin 6-phosphate glucohydrolase (EC 3.2.1.86), encoded by WP_000643240.1 or WP_000078722.1 or HMPREF9535_RS12580 or WP_001344773.1 or WP_000012618.1 or HMPREF9535_RS15700 or HMPREF9535_RS21565 or WP_000110316.1.
- Arbutin 6-phosphate + H2O => beta-D-glucose 6-phosphate + Hydroquinone in the cytosol. Arbutin 6-phosphate glucohydrolase (EC 3.2.1.86), encoded by HMPREF9535_RS16695 or (HMPREF9535_RS12580 or WP_001344773.1 or WP_000012618.1 or HMPREF9535_RS15700 or HMPREF9535_RS21565 or WP_000110316.1 or WP_000643240.1 or WP_000078722.1) or (WP_000078722.1 or WP_000643240.1 or WP_000110316.1 or HMPREF9535_RS21565 or HMPREF9535_RS15700 or WP_000012618.1 or WP_001344773.1 or HMPREF9535_RS12580).
- alpha-D-Hexose 1-phosphate <=> alpha-D-Hexose 6-phosphate in the cytosol. alpha-D-Hexose 1-phosphate 1,6-phosphomutase, encoded by WP_000775799.1 or HMPREF9535_RS13965.
- Ethanol + NAD+ <=> Acetaldehyde + H+ + NADH in the cytosol. alcohol dehydrogenase (ethanol) (EC 1.1.1.1, 1.1.1.71), encoded by (HMPREF9535_RS21365 or HMPREF9535_RS20760 or HMPREF9535_RS13580 or HMPREF9535_RS08565 or WP_000737352.1 or HMPREF9535_RS21195 or WP_032292693.1) or (WP_000737352.1 or HMPREF9535_RS08565 or HMPREF9535_RS13580 or WP_032292693.1 or HMPREF9535_RS21195 or HMPREF9535_RS21365 or HMPREF9535_RS20760).
- Acetaldehyde + H2O + NAD+ => Acetate + 2 H+ + NADH in the cytosol. Aldehyde Dehydrogenase (Acetaldehyde, NAD) (EC 1.2.1.3, 1.2.1.5), encoded by WP_001075718.1 or WP_000115948.1 or WP_000153502.1 or WP_000183978.1.
- Acetate + ATP + CoA => Acetyl-CoA + AMP + Diphosphate in the cytosol. Acetyl Coenzyme A Synthetase (EC 6.2.1.1), encoded by WP_000078239.1 or HMPREF9535_RS01140.
- S-Acetyldihydrolipoamide + CoA <=> Acetyl-CoA + dihydrolipoamide in the cytosol. pyruvate dehydrogenase (dihydrolipoamide) reversible (EC 2.3.1.12), encoded by HMPREF9535_RS02795.
- dihydrolipoamide + NAD+ => H+ + lipoamide + NADH in the cytosol. pyruvate dehydrogenase (dihydrolipoamide dehydrogenase) (EC 1.8.1.4), encoded by HMPREF9535_RS02800 or HMPREF9535_RS02800 or HMPREF9535_RS09430.
- D-Glyceraldehyde + H2O + NAD+ => D-glycerate + 2 H+ + NADH in the cytosol. aldehyde dehydrogenase D glyceraldehyde NAD, encoded by WP_000115948.1 or WP_001075718.1 or WP_000153502.1 or WP_000183978.1.
- 6-Phospho-beta-D-glucosyl-(1,4)-D-glucose + H2O => D-Glucose 6-phosphate + D-glucose in the cytosol. 6-phospho-beta-glucosidase (EC 3.2.1.86), encoded by (WP_000012618.1 or WP_001344773.1 or HMPREF9535_RS12580 or WP_000110316.1 or HMPREF9535_RS15700 or HMPREF9535_RS21565 or WP_000078722.1 or WP_000643240.1) or (WP_000078722.1 or WP_000643240.1 or WP_001344773.1 or WP_000012618.1 or HMPREF9535_RS12580 or WP_000110316.1 or HMPREF9535_RS21565 or HMPREF9535_RS15700).
- beta D-glucose <=> D-glucose in the cytosol. aldose 1-epimerase (glucose), reversible (EC 5.1.3.3), encoded by (HMPREF9535_RS10035 or WP_001330865.1) or HMPREF9535_RS10020.
- ATP + D-glucose => ADP + D-Glucose 6-phosphate + H+ in the cytosol. Hexokinase (D-Glucose:ATP) (EC 2.7.1.1, 2.7.1.2), encoded by WP_000170346.1 or HMPREF9535_RS06480.
- D-Glycerate 2-phosphate <=> H2O + Phosphoenolpyruvate in the cytosol. Enolase (EC 4.2.1.11), encoded by 749532.3.728_3.peg.
- ADP + H+ + Phosphoenolpyruvate => ATP + Pyruvate in the cytosol. Pyruvate Kinase (EC 2.7.1.40), encoded by 749532.3.1442_36.peg or 749532.3.2405_36.peg.
- L-lactate + NAD+ <=> H+ + NADH + Pyruvate in the cytosol. L-Lactate Dehydrogenase (EC 1.1.1.27), encoded by HMPREF9535_RS20425 or HMPREF9535_RS20425.
- ATP + H2O + Pyruvate => AMP + 2 H+ + Phosphoenolpyruvate + phosphate in the cytosol. phosphoenolpyruvate synthase (EC 2.7.9.2), encoded by WP_000069395.1 or HMPREF9535_RS12110.
- ATP + D-Fructose 1-phosphate => ADP + D-Fructose 1,6-bisphosphate + H+ in the cytosol. fructose-1-phosphate kinase (EC 2.7.1.56), encoded by (unknown gene and (HMPREF9535_RS07450 or WP_000091263.1)) or (WP_000053437.1 or HMPREF9535_RS10030).
- D-Glucose 1-phosphate + H2O => D-glucose + phosphate in the cytosol. Glucose-1-phosphatase, irreversible, encoded by HMPREF9535_RS13130.
- ATP + D-Glucose 1-phosphate + H+ => ADP alpha-D-glucoside(2-) + Diphosphate in the cytosol. glucose-1-phosphate adenylyltransferase (EC 2.7.7.27), encoded by unknown gene and (WP_000253975.1 or HMPREF9535_RS04060).
- ATP + beta D-glucose => ADP + beta-D-glucose 6-phosphate + H+ in the cytosol. ATPD-glucose 6-phosphotransferase (EC 2.7.1.1), encoded by HMPREF9535_RS06480 or WP_000170346.1.
- 3-Phospho-D-erythronate <=> H2O + Phosphoenol-4-deoxy-3-tetrulosonate in the cytosol. 3-Phospho-D-erythronate hydro-lyase, encoded by WP_001255609.1 or HMPREF9535_RS07025.
- ATP + D-Tagatose 6-phosphate => ADP + H+ + D-Tagatose 1,6-biphosphate in the cytosol. Phosphofructokinase (EC 2.7.1.11), encoded by (unknown gene and (HMPREF9535_RS07450 or WP_000091263.1)) or HMPREF9535_RS08885 or (WP_000053437.1 or HMPREF9535_RS10030).